Transport, Outer Membrane in Pantoea dispersa
Subsystem of Pantoea.dispersa_20_model (LanCong07/maize), a genome-scale metabolic model of Pantoea dispersa. It holds 7 reactions and 1 gene.
The model file names no subsystems; reactions are grouped by the subsystem or pathway that their identifiers have in BiGG, VMH, KEGG or MetaCyc, so a group may be only a fragment of its pathway.

- Chloramphenicol [periplasm] + H+ [periplasm] → Chloramphenicol [extracellular space] + H+ [cytosol]. Chloramphenicol transport via TolC system, encoded by bin2_fa_6. MetaNetX MNXR96809.
- Doxorubicin [periplasm] + H+ [periplasm] → Doxorubicin [extracellular space] + H+ [cytosol]. Doxorubicin transport via TolC system, encoded by bin2_fa_6. MetaNetX MNXR97761.
- Fusidic acid [periplasm] + H+ [periplasm] → Fusidic acid [extracellular space] + H+ [cytosol]. Fusidic acid transport via TolC system, encoded by bin2_fa_6. MetaNetX MNXR99718.
- H+ [periplasm] + Tetracycline [periplasm] → H+ [cytosol] + Tetracycline [extracellular space]. Tetracycline transport via TolC system, encoded by bin2_fa_6. MetaNetX MNXR104977.
- Novobiocin [extracellular space] ⇌ Novobiocin [periplasm]. Novobiocin transport via diffusion (extracellular to periplasm), spontaneous (no gene). Rhea 35175, 35176; MetaNetX MNXR102008.
- H+ [periplasm] + Novobiocin [periplasm] → H+ [cytosol] + Novobiocin [extracellular space]. Novobiocin transport via TolC system, encoded by bin2_fa_6. MetaNetX MNXR102009.
Boundary reactions, extracellular space, both ways: L-Homocysteine.